Organism: Saccharomyces cerevisiae
Category: Metabolite Pathway / Metabolic

Summary:
The biosynthesis of cardiolipin (CL) begins in the endoplasmic reticulum. Glycerone phosphate interacts with an NADPH resulting in the release of NADP and glycerol 3-phosphate. Glycerol 3-phosphate reacts with glycerol-3-phosphate O-acyltransferase resulting in the release of 1-acyl-sn-glycerol 3-phosphate (lysophosphatidic acid or LysoPA). The resulting compound reacts with an acyl-CoA via lysophosphatidate acyltransferase, resulting in the release of a phosphatidic acid (PA or 1,2-diacyl-sn-glycerol 3-phosphate). Phosphatidic acid is transported to the mitochondrial outer membrane. Once in, it gets transported into the mitochondrial inner membrane. The phosphatidic acid reacts with cytidine triphosphate through a phosphatidate cytidyltransferase resulting in the release of a CDP-diacylglycerol (CDP-DG). The resulting compound reacts with a glycerol 3-phosphate through a CDP-diacylglycerol-glycerol-3-phosphate 3-phosphatidyltransferase resulting in the release of cytidine monophosphate and phosphatidylglycerophosphate (PGP). PGP reacts with phosphatidylglycerophosphatase GEP4 resulting in the release of phosphatidylglycerol (PG). PG reacts with a CDP-DG through a cardiolipin synthase resulting in the release of CL and cytidine monophosphate. Cardiolipin remodelling begins with the removal of an acyl chain to form 1-monolysocardiolipin (1-MLCL) via the lipase Cld1p. This is followed by the enzyme Taz1p transferring an acyl chain from a phospholipid (e.g. phosphatidylcholine) to reform cardiolipin.

Reactions:
1. Hydrogen Ion + Glycerone phosphate + NADPH => NADP + Glycerol 3-phosphate
2. (2E)-Hexadecenoyl-CoA + Glycerol 3-phosphate => Coenzyme A + 1-palmitoylglycerol 3-phosphate; catalyst: Glycerol-3-phosphate O-acyltransferase (GPT2, SCT1)
3. Palmityl-CoA + 1-palmitoylglycerol 3-phosphate => Coenzyme A + PA(16:0/16:0); catalyst: oleoyl-CoA: lysophosphatidate acyltransferase (LOA1, ALE1, TGL4, SLC1, TGL5)
4. Transport: PA(16:0/16:0) [Mitochondrial Outer Membrane] => PA(16:0/16:0) [Inner Membrane]; transporter: Ups1/Mdm35p heterodimer (UPS1, MDM35)
5. Transport: PA(16:0/16:0) [Endoplasmic Reticulum] => PA(16:0/16:0) [Mitochondrial Outer Membrane]; transporter: ERMES COMPLEX (MMM1, MDM12, MDM10, MDM34)
6. Cytidine triphosphate + Hydrogen Ion + PA(16:0/16:0) => Pyrophosphate + CDP-DG(16:0/16:0); catalyst: Phosphatidate cytidylyltransferase (CDS1, TAM41); EC 2.7.7.41
7. Glycerol 3-phosphate + CDP-DG(16:0/16:0) => Cytidine monophosphate + PGP(16:0/16:0) + Hydrogen Ion; catalyst: CDP-diacylglycerol--glycerol-3-phosphate 3-phosphatidyltransferase (PGS1); EC 2.7.8.5
8. Water + PGP(16:0/16:0) => PG(16:0/16:0) + Phosphate; catalyst: Phosphatidylglycerophosphatase GEP4, mitochondrial (GEP4); EC 3.1.3.27
9. PG(16:0/16:0) + CDP-DG(16:0/24:1(9Z)) => Cytidine monophosphate + CL(16:0/16:0/16:0/24:1(9Z)) + Hydrogen Ion; catalyst: Cardiolipin synthase (CMP-forming) (CRD1); EC 2.7.8.41
10. CL(16:0/16:0/16:0/24:1(9Z)) => CL(16:0/16:0/16:0/24:1(9Z)) (the change is not specified)
11. CL(16:0/16:0/16:0/24:1(9Z)) => 1-MLCL(0:0/16:0/16:0/16:0); catalyst: lipase Cldp1 (CENPK1137D_3078)
12. 1-MLCL(0:0/16:0/16:0/16:0) => 2-MLCL(16:0/16:0/16:0/0:0)
13. 2-MLCL(16:0/16:0/16:0/0:0) => 2-MLCL(16:0/16:0/16:0/0:0) (the change is not specified)
14. 2-MLCL(16:0/16:0/16:0/0:0) => CL(16:0/16:0/16:0/24:1(9Z)); catalyst: transacylase Taz1p (CENPK1137D_1833)

Proteins:
Glycerol-3-phosphate O-acyltransferase 2 (GPT2, P36148); Glycerol-3-phosphate O-acyltransferase 1 (SCT1, P32784); acyl-CoA:lyso-phospholipid acyltransferase (ALE1, Q08548); Probable 1-acyl-sn-glycerol-3-phosphate acyltransferase (SLC1, P33333); Lipase 4 (TGL4, P36165); Lysophosphatidic acid:oleoyl-CoA acyltransferase 1 (LOA1, Q06508); Lipase 5 (TGL5, Q12043); CDP-diacylglycerol--glycerol-3-phosphate 3-phosphatidyltransferase (PGS1, P25578); Phosphatidate cytidylyltransferase, mitochondrial (TAM41, P53230); Phosphatidylglycerophosphatase GEP4, mitochondrial (GEP4, P38812); Protein UPS1, mitochondrial (UPS1, Q05776); Mitochondrial distribution and morphology protein 34 (MDM34, P53083); Phosphatidate cytidylyltransferase (CDS1, P38221); Mitochondrial distribution and morphology protein 35 (MDM35, O60200); Maintenance of mitochondrial morphology protein 1 (MMM1, P41800); Mitochondrial distribution and morphology protein 10 (MDM10, P18409); Mitochondrial distribution and morphology protein 12 (MDM12, Q92328); Cardiolipin synthase (CMP-forming) (CRD1, Q07560); lipase Cldp1 (CENPK1137D_3078, N1P9W4); transacylase Taz1p (CENPK1137D_1833, N1NWI7)

Metabolites:
(2E)-Hexadecenoyl-CoA; 1-MLCL(0:0/16:0/16:0/16:0); 1-palmitoylglycerol 3-phosphate; 2-MLCL(16:0/16:0/16:0/0:0); CDP-DG(16:0/16:0); CDP-DG(16:0/24:1(9Z)); CL(16:0/16:0/16:0/24:1(9Z)); Coenzyme A; Cytidine monophosphate; Cytidine triphosphate; Glycerol 3-phosphate; Glycerone phosphate; Hydrogen Ion; NADP; NADPH; PA(16:0/16:0); PG(16:0/16:0); PGP(16:0/16:0); Palmityl-CoA; Phosphate; Pyrophosphate; Water

References:
PMID 8196651, PMID 7961476, PMID 15210723, PMID 7476212, PMID 8789261, PMID 9169874, PMID 11544256, PMID 8196765, PMID 24374639, PMID 7608137, PMID 1332308, PMID 8972579, PMID 8203164

Pathway: Cardiolipin Biosynthesis CL(16:0/16:0/16:0/24:1(9Z)) (SMP0011555, PW012413)